A KEGG organism pathway
Organism: Sugiyamaella lignohabitans (Eukaryotes > Fungi > Ascomycetes > Dipodascomycetes) (part 7 of 7)
Derived from the reference map by orthology, which does not show that the pathway is active here.

Further reactions:
- Phytic acid <=> 1-Diphosinositol pentakisphosphate. ATP + Phytic acid <=> ADP + 1-Diphosinositol pentakisphosphate (R05799, EC 2.7.4.24). Catalysed by inositol-hexakisphosphate/diphosphoinositol-pentakisphosphate 1-kinase: VIP1 (AWJ20_853).
- 5-PP-InsP5 <=> 1D-myo-Inositol 1,5-bis(diphosphate) 2,3,4,6-tetrakisphosphate. ATP + 5-PP-InsP5 <=> ADP + 1D-myo-Inositol 1,5-bis(diphosphate) 2,3,4,6-tetrakisphosphate (R08964, EC 2.7.4.24). Catalysed by inositol-hexakisphosphate/diphosphoinositol-pentakisphosphate 1-kinase: VIP1.
- Globotriaosylceramide <=> Globoside. H2O + Globoside <=> N-Acetyl-D-galactosamine + Globotriaosylceramide (R05963, EC 3.2.1.52). Catalysed by hexosaminidase: AWJ20_111.
- GM3 <=> GM2. GM2 + H2O <=> GM3 + N-Acetyl-D-galactosamine (R06004, EC 3.2.1.52). Catalysed by hexosaminidase: AWJ20_111.
- Pectate <=> D-Galacturonate. Pectate + H2O <=> D-Galacturonate + Pectate (R01982, EC 3.2.1.67). Catalysed by galacturan 1,4-alpha-galacturonidase: PGU1.
- Phosphatidylethanolamine <=> Phosphatidate. Phosphatidylethanolamine + H2O <=> Ethanolamine + Phosphatidate (R02051, EC 3.1.4.4). Catalysed by phospholipase D1/2: SPO14.
- CDP-diacylglycerol <=> Phosphatidylglycerophosphate. CDP-diacylglycerol + sn-Glycerol 3-phosphate <=> CMP + Phosphatidylglycerophosphate (R01801, EC 2.7.8.5). Catalysed by CDP-diacylglycerol---glycerol-3-phosphate 3-phosphatidyltransferase: PGS1 (AWJ20_3092).
- Phosphatidylglycerophosphate <=> Phosphatidylglycerol. Phosphatidylglycerophosphate + H2O <=> Phosphatidylglycerol + Orthophosphate (R02029, EC 3.1.3.27). Catalysed by phosphatidylglycerophosphatase: GEP4 (AWJ20_4931).
- CDP-diacylglycerol + Phosphatidylglycerol <=> Cardiolipin. Phosphatidylglycerol + CDP-diacylglycerol <=> Cardiolipin + CMP (R02030, EC 2.7.8.41). Catalysed by cardiolipin synthase (CMP-forming): CRD1 (AWJ20_4091).
- D-Glucose 6-phosphate <=> D-Glucose. ATP + D-Glucose <=> ADP + D-Glucose 6-phosphate (R00299, EC 2.7.1.1). Catalysed by hexokinase: HXK2, GLK1.
- D-Glucose 6-phosphate <=> D-Fructose 6-phosphate (R00771, EC 5.3.1.9). Catalysed by glucose-6-phosphate isomerase: PGI1.
- D-Glucose 6-phosphate <=> 1D-myo-Inositol 3-phosphate (R07324, EC 5.5.1.4). Catalysed by myo-inositol-1-phosphate synthase: INO1 (AWJ20_3755).
- D-Ornithine <=> 5-Amino-2-oxopentanoic acid. D-Ornithine + H2O + Oxygen <=> 5-Amino-2-oxopentanoic acid + Ammonia + Hydrogen peroxide (R02457, EC 1.4.3.3). Catalysed by D-amino-acid oxidase: AWJ20_2748, AWJ20_3355.
- D-Ornithine <=> D-Arginine. D-Arginine + H2O <=> D-Ornithine + Urea (R02458, EC 3.5.3.10). Catalysed by guanidinobutyrase / D-arginase: CAR1 (AWJ20_1773).
- Lactosylceramide <=> Glucosylceramide. Lactosylceramide + H2O <=> Glucosylceramide + D-Galactose (R03355, EC 3.2.1.23). Catalysed by beta-galactosidase: AWJ20_1932.
- Lactosylceramide sulfate <=> Gangliotriaosylceramide-II3 sulfate. Gangliotriaosylceramide-II3 sulfate + H2O <=> Lactosylceramide sulfate + N-Acetyl-D-galactosamine (R12963, EC 3.2.1.52). Catalysed by hexosaminidase: AWJ20_111.
- Glutathione <=> Cys-Gly. Glutathione + H2O <=> Cys-Gly + L-Glutamate (R00494, EC 3.4.19.13). Catalysed by gamma-glutamyltranspeptidase / glutathione hydrolase: ECM38 (AWJ20_4199), AWJ20_4400.
- Cys-Gly <=> Glycine + L-Cysteine. Cys-Gly + H2O <=> L-Cysteine + Glycine (R00899, EC 3.4.13.-). Catalysed by Cys-Gly metallodipeptidase DUG1: DUG1 (AWJ20_2337).
- Glutathione <=> (5-L-Glutamyl)-L-amino acid. Glutathione + L-Amino acid <=> Cys-Gly + (5-L-Glutamyl)-L-amino acid (R01262, EC 2.3.2.2). Catalysed by gamma-glutamyltranspeptidase / glutathione hydrolase: ECM38, AWJ20_4400.
- Glutathione <=> R-S-Glutathione. RX + Glutathione <=> Halide + R-S-Glutathione (R03522, EC 2.5.1.18). Catalysed by glutathione S-transferase: URE2 (AWJ20_1915), AWJ20_491, GTT1 (AWJ20_908).
- R-S-Glutathione <=> R-S-Cysteinylglycine. R-S-Glutathione + H2O <=> R-S-Cysteinylglycine + L-Glutamate (R03916, EC 2.3.2.2). Catalysed by gamma-glutamyltranspeptidase / glutathione hydrolase: ECM38, AWJ20_4400.
- R-S-Cysteinylglycine <=> S-Substituted L-cysteine. R-S-Cysteinylglycine + H2O <=> S-Substituted L-cysteine + Glycine (R04951, EC 3.4.13.-). Catalysed by Cys-Gly metallodipeptidase DUG1: DUG1.
- Glutathione disulfide <=> Glutathione. 2 Glutathione + NADP+ <=> Glutathione disulfide + NADPH + H+ (R00115, EC 1.8.1.7). Catalysed by glutathione reductase (NADPH): GLR1 (AWJ20_760).
- Glutathione <=> 5-Oxoproline + Cys-Gly. Glutathione <=> Cys-Gly + 5-Oxoproline (R11861, EC 4.3.2.7). Catalysed by glutathione-specific gamma-glutamylcyclotransferase: GCG1 (AWJ20_3167).
- Glutathione disulfide <=> Glutathione. 2 Glutathione + ROOH <=> Glutathione disulfide + H2O + ROH (R12578, EC 1.11.1.27). Catalysed by glutaredoxin/glutathione-dependent peroxiredoxin: PRX1 (AWJ20_10), PRX1 (AWJ20_285).
- P1,P3-Bis(5'-adenosyl) triphosphate <=> ADP. P1,P3-Bis(5'-adenosyl) triphosphate + H2O <=> ADP + AMP (R00187, EC 3.6.1.29). Catalysed by bis(5'-adenosyl)-triphosphatase: HNT2 (AWJ20_1664).
- L-Asparagine <=> L-Aspartate. ATP + L-Aspartate + L-Glutamine + H2O <=> AMP + Diphosphate + L-Asparagine + L-Glutamate (R00578, EC 6.3.5.4). Catalysed by asparagine synthase (glutamine-hydrolysing): ASN2 (AWJ20_4538).
- ITP <=> IDP. ITP + H2O <=> IDP + Orthophosphate (R00719, EC 3.6.1.5). Catalysed by Golgi apyrase: YND1.
- IDP <=> IMP. IDP + H2O <=> IMP + Orthophosphate (R00961, EC 3.6.1.5). Catalysed by Golgi apyrase: YND1.
- Ethanol <=> Acetaldehyde. Ethanol + NADP+ <=> Acetaldehyde + NADPH + H+ (R00746, EC 1.1.1.2). Catalysed by alcohol dehydrogenase (NADP+): ADH6.
- Ethanol <=> Acetaldehyde. Ethanol + NAD+ <=> Acetaldehyde + NADH + H+ (R00754, EC 1.1.1.1). Catalysed by S-(hydroxymethyl)glutathione dehydrogenase / alcohol dehydrogenase: SFA1; alcohol dehydrogenase, propanol-preferring: ADH3, ADH2.
- 2-(alpha-Hydroxyethyl)thiamine diphosphate <=> Acetaldehyde. Acetaldehyde + Thiamin diphosphate <=> 2-(alpha-Hydroxyethyl)thiamine diphosphate (R00755, EC 4.1.1.1). Catalysed by pyruvate decarboxylase: PDC1 (AWJ20_1628), PDC1 (AWJ20_4040).
- D-Sorbitol <=> D-Fructose. D-Sorbitol + NAD+ <=> D-Fructose + NADH + H+ (R00875, EC 1.1.1.14). Catalysed by L-iditol 2-dehydrogenase: XYL2.
- D-Ribose <=> D-Ribose 5-phosphate. ATP + D-Ribose <=> ADP + D-Ribose 5-phosphate (R01051, EC 2.7.1.15). Catalysed by ribokinase: RBK1 (AWJ20_1036).
- Nicotinamide-beta-riboside <=> Nicotinamide. Nicotinamide-beta-riboside + H2O <=> Nicotinamide + D-Ribose (R01273, EC 3.2.2.3). Catalysed by uridine nucleosidase: URH1.
- 2-Oxosuccinamate <=> Oxaloacetate. 2-Oxosuccinamate + H2O <=> Oxaloacetate + Ammonia (R00348, EC 3.5.1.3). Catalysed by omega-amidase: NIT3.
- Acyl-[acyl-carrier protein] <=> trans-2,3-Dehydroacyl-[acyl-carrier protein]. Acyl-[acyl-carrier protein] + NADP+ <=> trans-2,3-Dehydroacyl-[acyl-carrier protein] + NADPH + H+ (R01404, EC 1.3.1.-). Catalysed by fatty acid synthase subunit beta, fungi type: FAS1; mitochondrial enoyl-[acyl-carrier protein] reductase / trans-2-enoyl-CoA reductase: ETR1.
- 5-Methylcytosine <=> Thymine. 5-Methylcytosine + H2O <=> Thymine + Ammonia (R01411, EC 3.5.4.1). Catalysed by cytosine/creatinine deaminase: FCY1.
- 1,4-beta-D-Xylan <=> D-Xylose. D-Xylose + 1,4-beta-D-Xylan <=> 1,4-beta-D-Xylan + H2O (R01433, EC 3.2.1.37). Catalysed by xylan 1,4-beta-xylosidase: AWJ20_922.
- D-Arabinono-1,4-lactone <=> D-Arabinose. D-Arabinose + NAD+ <=> D-Arabinono-1,4-lactone + NADH + H+ (R01574, EC 1.1.1.116). Catalysed by D-arabinose 1-dehydrogenase: ARA2 (AWJ20_2127).
- D-Arabinono-1,4-lactone <=> Dehydro-D-arabinono-1,4-lactone. D-Arabinono-1,4-lactone + Oxygen <=> Dehydro-D-arabinono-1,4-lactone + Hydrogen peroxide (R02715, EC 1.1.3.37). Catalysed by D-arabinono-1,4-lactone oxidase: ALO1 (AWJ20_4935).
- D-Xylose <=> D-Xylonolactone. D-Xylose + NADP+ <=> D-Xylonolactone + NADPH + H+ (R01430, EC 1.1.1.179). Catalysed by D-xylose 1-dehydrogenase (NADP+, D-xylono-1,5-lactone-forming): AWJ20_294.
- D-Xylose <=> Xylitol. Xylitol + NADP+ <=> D-Xylose + NADPH + H+ (R01431, EC 1.1.1.307, 1.1.1.431). Catalysed by D-xylose reductase: GRE3 (AWJ20_3140).
- D-Xylose <=> Xylitol. Xylitol + NAD+ <=> D-Xylose + NADH + H+ (R09477, EC 1.1.1.307, 1.1.1.430). Catalysed by D-xylose reductase: GRE3.
- Deoxycytidine <=> dCMP. dCMP + H2O <=> Deoxycytidine + Orthophosphate (R01664, EC 3.1.3.89). Catalysed by 5'-deoxynucleotidase: AWJ20_1439.
- Pyridoxal <=> Pyridoxine. Pyridoxine + NADP+ <=> Pyridoxal + NADPH + H+ (R01708, EC 1.1.1.65). Catalysed by pyridoxine 4-dehydrogenase: AWJ20_3346.
- Pyridoxal <=> Pyridoxamine. Pyridoxamine + H2O + Oxygen <=> Pyridoxal + Ammonia + Hydrogen peroxide (R01710, EC 1.4.3.5). Catalysed by pyridoxamine 5'-phosphate oxidase: AWJ20_4804.
- Pyridoxal <=> Pyridoxine. Pyridoxine + Oxygen <=> Pyridoxal + Hydrogen peroxide (R01711, EC 1.4.3.5). Catalysed by pyridoxamine 5'-phosphate oxidase: AWJ20_4804.
- O-Acetyl-L-homoserine <=> L-Homoserine. Acetyl-CoA + L-Homoserine <=> CoA + O-Acetyl-L-homoserine (R01776, EC 2.3.1.31). Catalysed by homoserine O-acetyltransferase/O-succinyltransferase: MET2.
- ADP-ribose <=> alpha-D-Ribose 1-phosphate. ADP-ribose + H2O <=> alpha-D-Ribose 1-phosphate + AMP (R01885, EC 3.6.1.21). Catalysed by ADP-sugar diphosphatase: AWJ20_1306.
- D-Glucosamine <=> D-Glucosamine 6-phosphate. ATP + D-Glucosamine <=> ADP + D-Glucosamine 6-phosphate (R01961, EC 2.7.1.1). Catalysed by hexokinase: HXK2, GLK1.
- O-Acetyl-L-homoserine <=> L-Homocysteine. O-Acetyl-L-homoserine + Thiosulfate + Thioredoxin + H+ <=> L-Homocysteine + Sulfite + Thioredoxin disulfide + Acetate (R02026). Catalysed by cystathionine gamma-synthase: AWJ20_127, STR2.
- Imidazole-4-acetaldehyde <=> Imidazole-4-acetate. Imidazole-4-acetaldehyde + NAD+ + H2O <=> Imidazole-4-acetate + NADH + H+ (R04065, EC 1.2.1.3). Catalysed by aldehyde dehydrogenase (NAD+): ALD4, ALD2, ALD5, HFD1.
- Arachidonate <=> Phosphatidylcholine. Phosphatidylcholine + H2O <=> 1-Acyl-sn-glycero-3-phosphocholine + Arachidonate (R01317, EC 3.1.1.4). Catalysed by TAG lipase / steryl ester hydrolase / phospholipase A2 / LPA acyltransferase: TGL4.
- Nicotinamide-beta-riboside <=> Nicotinamide. Nicotinamide-beta-riboside + Orthophosphate <=> Nicotinamide + alpha-D-Ribose 1-phosphate (R02294, EC 2.4.2.1). Catalysed by purine-nucleoside phosphorylase: PNP1.
- Nicotinamide-beta-riboside <=> Nicotinamide D-ribonucleotide. Nicotinamide D-ribonucleotide + H2O <=> Nicotinamide-beta-riboside + Orthophosphate (R02323, EC 3.1.3.-). Catalysed by pyrimidine and pyridine-specific 5'-nucleotidase: SDT1.
- Nicotinamide D-ribonucleotide <=> NAD+. NAD+ + H2O <=> AMP + Nicotinamide D-ribonucleotide (R00103, EC 3.6.1.22). Catalysed by NAD+ diphosphatase: NPY1.
- Nicotinamide D-ribonucleotide <=> NAD+. ATP + Nicotinamide D-ribonucleotide <=> Diphosphate + NAD+ (R00137, EC 2.7.7.1, 2.7.7.18). Catalysed by nicotinamide mononucleotide adenylyltransferase: NMA1.
- Nicotinamide-beta-riboside <=> Nicotinamide D-ribonucleotide. ATP + Nicotinamide-beta-riboside <=> ADP + Nicotinamide D-ribonucleotide (R02324, EC 2.7.1.22). Catalysed by nicotinamide/nicotinate riboside kinase: NRK1.
- L-Rhamnofuranose <=> L-Rhamnono-1,4-lactone. L-Rhamnofuranose + NAD+ <=> L-Rhamnono-1,4-lactone + NADH + H+ (R03942, EC 1.1.1.173). Catalysed by L-rhamnose 1-dehydrogenase: SPS19 (AWJ20_4952).
- L-Rhamnono-1,4-lactone <=> L-Rhamnonate. L-Rhamnono-1,4-lactone + H2O <=> L-Rhamnonate (R03772, EC 3.1.1.65). Catalysed by L-rhamnono-1,4-lactonase: AWJ20_305.
- L-Rhamnonate <=> 2-Dehydro-3-deoxy-L-rhamnonate. L-Rhamnonate <=> 2-Dehydro-3-deoxy-L-rhamnonate + H2O (R03774, EC 4.2.1.90). Catalysed by L-rhamnonate dehydratase: AWJ20_304.
- 2-Dehydro-3-deoxy-L-rhamnonate <=> (S)-Lactaldehyde. 2-Dehydro-3-deoxy-L-rhamnonate <=> (S)-Lactaldehyde + Pyruvate (R02261, EC 4.1.2.53). Catalysed by 2-keto-3-deoxy-L-rhamnonate aldolase: AWJ20_3014.
- Deoxyuridine <=> dUMP. dUMP + H2O <=> Deoxyuridine + Orthophosphate (R02102, EC 3.1.3.89). Catalysed by 5'-deoxynucleotidase: AWJ20_1439.
- Deoxyuridine <=> Uracil. Deoxyuridine + Orthophosphate <=> Uracil + 2-Deoxy-D-ribose 1-phosphate (R02484, EC 2.4.2.1). Catalysed by purine-nucleoside phosphorylase: PNP1.
- (R)-S-Lactoylglutathione <=> Methylglyoxal. (R)-S-Lactoylglutathione <=> Glutathione + Methylglyoxal (R02530, EC 4.4.1.5). Catalysed by lactoylglutathione lyase: GLO1 (AWJ20_2552).
- N-Trimethyl-2-aminoethylphosphonate <=> CMP-N-trimethyl-2-aminoethylphosphonate. CTP + N-Trimethyl-2-aminoethylphosphonate <=> Diphosphate + CMP-N-trimethyl-2-aminoethylphosphonate (R02590, EC 2.7.7.15). Catalysed by choline-phosphate cytidylyltransferase: PCT1.
- beta-D-Fructose 6-phosphate <=> alpha-D-Glucose 6-phosphate. alpha-D-Glucose 6-phosphate <=> beta-D-Fructose 6-phosphate (R02740, EC 5.3.1.9). Catalysed by glucose-6-phosphate isomerase: PGI1.
- 2-Deoxy-D-ribose 5-phosphate <=> Deoxyribose. 2-Deoxy-D-ribose 5-phosphate + ADP <=> Deoxyribose + ATP (R02750, EC 2.7.1.15). Catalysed by ribokinase: RBK1.
- 3-Oxoacyl-[acyl-carrier protein] <=> (3R)-3-Hydroxyacyl-[acyl-carrier protein]. (3R)-3-Hydroxyacyl-[acyl-carrier protein] + NADP+ <=> 3-Oxoacyl-[acyl-carrier protein] + NADPH + H+ (R02767, EC 1.1.1.100). Catalysed by 3-oxoacyl-[acyl-carrier protein] reductase: SPS19.
- Pantetheine <=> Pantetheine 4'-phosphate. ATP + Pantetheine <=> ADP + Pantetheine 4'-phosphate (R02971, EC 2.7.1.33). Catalysed by type II pantothenate kinase: CAB1.
- Leukotriene B4 <=> Leukotriene A4. Leukotriene A4 + H2O <=> Leukotriene B4 (R03057, EC 3.3.2.6). Catalysed by leukotriene-A4 hydrolase: LAP2 (AWJ20_2673).
- O-Acetyl-L-homoserine <=> L-Cystathionine. O-Acetyl-L-homoserine + L-Cysteine <=> L-Cystathionine + Acetate (R03217, EC 2.5.1.48). Catalysed by cystathionine gamma-synthase: AWJ20_127, STR2.
- 4-Trimethylammoniobutanal <=> 4-Trimethylammoniobutanoate. 4-Trimethylammoniobutanal + NAD+ + H2O <=> 4-Trimethylammoniobutanoate + NADH + H+ (R03283, EC 1.2.1.3). Catalysed by aldehyde dehydrogenase (NAD+): ALD4, ALD2, ALD5, HFD1.
- 2-Hydroxyglutarate <=> 2-Oxoglutarate. 2-Hydroxyglutarate + FAD <=> 2-Oxoglutarate + FADH2 (R03534, EC 1.1.99.2). Catalysed by 2-hydroxyglutarate dehydrogenase: AWJ20_5189.
- Carbamate <=> Carbamoyl phosphate. ATP + Carbamate <=> ADP + Carbamoyl phosphate (R01395, EC 6.3.5.5). Catalysed by carbamoyl-phosphate synthase large subunit: CPA2; carbamoyl-phosphate synthase small subunit: CPA1; carbamoyl-phosphate synthase / aspartate carbamoyltransferase: URA2.
- D-Allose 6-phosphate <=> D-Allulose 6-phosphate (R09030, EC 5.3.1.6). Catalysed by ribose 5-phosphate isomerase B: AWJ20_2309.
- Linoleate <=> Phosphatidylcholine. Phosphatidylcholine + H2O <=> 1-Acyl-sn-glycero-3-phosphocholine + Linoleate (R07064, EC 3.1.1.4). Catalysed by TAG lipase / steryl ester hydrolase / phospholipase A2 / LPA acyltransferase: TGL4.
- Glutaminyl-tRNA <=> L-Glutamine. ATP + L-Glutamine + tRNA(Gln) <=> AMP + Diphosphate + Glutaminyl-tRNA (R03652, EC 6.1.1.18). Catalysed by glutaminyl-tRNA synthetase: GLN4 (AWJ20_268).
- Aminoacetone <=> Methylglyoxal. Aminoacetone + H2O + Oxygen <=> Methylglyoxal + Ammonia + Hydrogen peroxide (R02529, EC 1.4.3.21). Catalysed by primary-amine oxidase: AMO2, AWJ20_2943.
- Phylloquinone <=> Phylloquinol. Phylloquinone + NADH + H+ <=> Phylloquinol + NAD+ (R03816, EC 1.6.5.2). Catalysed by NAD(P)H dehydrogenase (quinone): PST2, YCP4.
- Tryparedoxin <=> Tryparedoxin disulfide. 2'-Deoxyribonucleoside diphosphate + Tryparedoxin disulfide + H2O <=> Ribonucleoside diphosphate + Tryparedoxin (R08363, EC 1.17.4.1). Catalysed by ribonucleoside-diphosphate reductase subunit M1: RNR1; ribonucleoside-diphosphate reductase subunit M2: RNR2.
- Protein lysine <=> Protein N6-methyl-L-lysine. Protein lysine + S-Adenosyl-L-methionine <=> Protein N6-methyl-L-lysine + S-Adenosyl-L-homocysteine (R03875, EC 2.1.1.354, 2.1.1.359, 2.1.1.360). Catalysed by [histone H3]-lysine4 N-trimethyltransferase SETD1: SET1 (AWJ20_608); [histone H3]-lysine79 N-trimethyltransferase: DOT1 (AWJ20_173); [histone H3]-lysine36 N-trimethyltransferase: SET2 (AWJ20_4803).
- Protein N6-methyl-L-lysine <=> Protein N6,N6-dimethyl-L-lysine. S-Adenosyl-L-methionine + Protein N6-methyl-L-lysine <=> S-Adenosyl-L-homocysteine + Protein N6,N6-dimethyl-L-lysine (R04866, EC 2.1.1.354, 2.1.1.359, 2.1.1.360, 2.1.1.362). Catalysed by [histone H3]-lysine4 N-trimethyltransferase SETD1: SET1; [histone H3]-lysine79 N-trimethyltransferase: DOT1; [histone H4]-N-methyl-L-lysine20 N-methyltransferase: AWJ20_2557; [histone H3]-lysine36 N-trimethyltransferase: SET2.
- Protein N6,N6-dimethyl-L-lysine <=> Protein N6,N6,N6-trimethyl-L-lysine. S-Adenosyl-L-methionine + Protein N6,N6-dimethyl-L-lysine <=> S-Adenosyl-L-homocysteine + Protein N6,N6,N6-trimethyl-L-lysine (R04867, EC 2.1.1.354, 2.1.1.359, 2.1.1.360). Catalysed by [histone H3]-lysine4 N-trimethyltransferase SETD1: SET1; [histone H3]-lysine79 N-trimethyltransferase: DOT1; [histone H3]-lysine36 N-trimethyltransferase: SET2.
- Glutaminyl-tRNA <=> L-Glutamyl-tRNA(Gln). Glutaminyl-tRNA + L-Glutamate + Orthophosphate + ADP <=> L-Glutamyl-tRNA(Gln) + L-Glutamine + ATP + H2O (R03905, EC 6.3.5.7). Catalysed by aspartyl-tRNA(Asn)/glutamyl-tRNA(Gln) amidotransferase subunit A: HER2 (AWJ20_2459); aspartyl-tRNA(Asn)/glutamyl-tRNA(Gln) amidotransferase subunit B: PET112 (AWJ20_5160).
- 3-Hydroxyisovaleryl-CoA <=> 3-Methylcrotonyl-CoA. 3-Hydroxyisovaleryl-CoA <=> 3-Methylcrotonyl-CoA + H2O (R04137, EC 4.2.1.17). Catalysed by enoyl-CoA hydratase: EHD3.
- Globoside <=> alpha-D-Galactosyl-(1->4)-beta-D-galactosyl-(1->4)-beta-D-glucosyl-(1<->1)-ceramide. alpha-D-Galactosyl-(1->4)-beta-D-galactosyl-(1->4)-beta-D-glucosyl-(1<->1)-ceramide + N-Acetyl-D-galactosamine <=> Globoside + H2O (R04184, EC 3.2.1.52). Catalysed by hexosaminidase: AWJ20_111.
- (2S,3S)-3-Hydroxy-2-methylbutanoyl-CoA <=> 2-Methylbut-2-enoyl-CoA. (2S,3S)-3-Hydroxy-2-methylbutanoyl-CoA <=> 2-Methylbut-2-enoyl-CoA + H2O (R04204, EC 4.2.1.17). Catalysed by enoyl-CoA hydratase: EHD3.
- 2-Methylbut-2-enoyl-CoA <=> (S)-2-Methylbutanoyl-CoA. (S)-2-Methylbutanoyl-CoA + Acceptor <=> 2-Methylbut-2-enoyl-CoA + Reduced acceptor (R03172, EC 1.3.8.5, 1.3.8.7). Catalysed by acyl-CoA dehydrogenase: AWJ20_2392; short-chain 2-methylacyl-CoA dehydrogenase: AWJ20_448.
- 2-Aminoethylphosphonate <=> CMP-2-aminoethylphosphonate. CTP + 2-Aminoethylphosphonate <=> Diphosphate + CMP-2-aminoethylphosphonate (R04247, EC 2.7.7.14). Catalysed by ethanolamine-phosphate cytidylyltransferase: ECT1.
- O-1-Alk-1-enyl-2-acyl-sn-glycero-3-phosphoethanolamine <=> 2-Acyl-1-(1-alkenyl)-sn-glycero-3-phosphate. O-1-Alk-1-enyl-2-acyl-sn-glycero-3-phosphoethanolamine + H2O <=> 2-Acyl-1-(1-alkenyl)-sn-glycero-3-phosphate + Ethanolamine (R07385, EC 3.1.4.4). Catalysed by phospholipase D1/2: SPO14.
- Phosphatidylinositol-3,4,5-trisphosphate <=> 1-Phosphatidyl-D-myo-inositol 4,5-bisphosphate. Phosphatidylinositol-3,4,5-trisphosphate + H2O <=> 1-Phosphatidyl-D-myo-inositol 4,5-bisphosphate + Orthophosphate (R04513, EC 3.1.3.67). Catalysed by phosphatidylinositol-3,4,5-trisphosphate 3-phosphatase and dual-specificity protein phosphatase PTEN: TEP1.
- N-Acetyl-D-galactosaminyl-(N-acetylneuraminyl)-D-galactosyl-D-glucosylceramide <=> GM3. N-Acetyl-D-galactosaminyl-(N-acetylneuraminyl)-D-galactosyl-D-glucosylceramide + H2O <=> GM3 + N-Acetyl-D-galactosamine (R04586, EC 3.2.1.52). Catalysed by hexosaminidase: AWJ20_111.
- 5-Hydroxyindoleacetaldehyde <=> 5-Hydroxyindoleacetate. 5-Hydroxyindoleacetaldehyde + NAD+ + H2O <=> 5-Hydroxyindoleacetate + H+ + NADH (R04903, EC 1.2.1.3). Catalysed by aldehyde dehydrogenase (NAD+): ALD4, ALD2, ALD5, HFD1.
- Se-Methyl-L-selenocysteine <=> Methaneselenol. Se-Methyl-L-selenocysteine + H2O <=> Pyruvate + Ammonia + Methaneselenol (R09366, EC 4.4.1.1). Catalysed by cystathionine gamma-lyase: CYS3.
- L-Selenocysteine <=> L-Selenocystathionine. O-Phosphorylhomoserine + L-Selenocysteine <=> L-Selenocystathionine + Orthophosphate (R04944, EC 2.5.1.48). Catalysed by cystathionine gamma-synthase: AWJ20_127, STR2.
- L-Selenocystathionine <=> Selenohomocysteine. L-Selenocystathionine + H2O <=> Selenohomocysteine + Ammonia + Pyruvate (R04941, EC 4.4.1.13). Catalysed by cysteine-S-conjugate beta-lyase: STR3.
- Selenohomocysteine <=> L-Selenomethionine. Selenohomocysteine + 5-Methyltetrahydropteroyltri-L-glutamate <=> L-Selenomethionine + Tetrahydropteroyltri-L-glutamate (R09365, EC 2.1.1.14). Catalysed by 5-methyltetrahydropteroyltriglutamate--homocysteine methyltransferase: MET6.
- L-Selenomethionine <=> Methaneselenol. L-Selenomethionine + H2O <=> Methaneselenol + Ammonia + 2-Oxobutanoate (R04770, EC 4.4.1.1). Catalysed by cystathionine gamma-lyase: CYS3.
- L-Selenomethionine <=> Selenomethionyl-tRNA(Met). ATP + L-Selenomethionine + tRNA(Met) <=> AMP + Diphosphate + Selenomethionyl-tRNA(Met) (R04773, EC 6.1.1.10). Catalysed by methionyl-tRNA synthetase: MES1 (AWJ20_3500), MSM1 (AWJ20_969).
- L-Selenocysteine <=> L-Selenocystathionine. O-Succinyl-L-homoserine + L-Selenocysteine <=> L-Selenocystathionine + Succinate (R04946, EC 2.5.1.48). Catalysed by cystathionine gamma-synthase: AWJ20_127, STR2.
- GA2 <=> Lactosylceramide. GA2 + H2O <=> Lactosylceramide + N-Acetyl-D-galactosamine (R03492, EC 3.2.1.52). Catalysed by hexosaminidase: AWJ20_111.
- trans-3-Chloroacrylic acid <=> trans-3-Chloroallyl aldehyde. trans-3-Chloroallyl aldehyde + H2O <=> trans-3-Chloroacrylic acid + 2 H+ (R05237, EC 1.2.1.3). Catalysed by aldehyde dehydrogenase (NAD+): ALD4, ALD2, ALD5, HFD1.
- trans-3-Chloroallyl aldehyde <=> trans-3-Chloro-2-propene-1-ol. trans-3-Chloro-2-propene-1-ol + NAD+ <=> trans-3-Chloroallyl aldehyde + NADH + H+ (R05233, EC 1.1.1.1). Catalysed by S-(hydroxymethyl)glutathione dehydrogenase / alcohol dehydrogenase: SFA1; alcohol dehydrogenase, propanol-preferring: ADH3, ADH2.
- cis-3-Chloroacrylic acid <=> cis-3-Chloroallyl aldehyde. cis-3-Chloroallyl aldehyde + H2O <=> cis-3-Chloroacrylic acid + 2 H+ (R05238, EC 1.2.1.3). Catalysed by aldehyde dehydrogenase (NAD+): ALD4, ALD2, ALD5, HFD1.
- cis-3-Chloroallyl aldehyde <=> cis-3-Chloro-2-propene-1-ol. cis-3-Chloro-2-propene-1-ol + NAD+ <=> cis-3-Chloroallyl aldehyde + NADH + H+ (R05234, EC 1.1.1.1). Catalysed by S-(hydroxymethyl)glutathione dehydrogenase / alcohol dehydrogenase: SFA1; alcohol dehydrogenase, propanol-preferring: ADH3, ADH2.
- Chloroacetic acid <=> Chloroacetaldehyde. Chloroacetaldehyde + NAD+ + H2O <=> Chloroacetic acid + NADH + H+ (R05286, EC 1.2.1.3). Catalysed by aldehyde dehydrogenase (NAD+): ALD4, ALD2, ALD5, HFD1.
- 1-Phosphatidyl-1D-myo-inositol 3,5-bisphosphate <=> 1-Phosphatidyl-1D-myo-inositol 3-phosphate. ATP + 1-Phosphatidyl-1D-myo-inositol 3-phosphate <=> ADP + 1-Phosphatidyl-1D-myo-inositol 3,5-bisphosphate (R05802, EC 2.7.1.150). Catalysed by 1-phosphatidylinositol-3-phosphate 5-kinase: FAB1 (AWJ20_3164).
- L-Allothreonine <=> Glycine. L-Allothreonine <=> Glycine + Acetaldehyde (R06171, EC 4.1.2.48). Catalysed by threonine aldolase: GLY1.
- D-Arabitol <=> D-Ribulose. D-Arabitol + NAD+ <=> D-Ribulose + NADH + H+ (R07134, EC 1.1.1.250). Catalysed by D-arabinitol 2-dehydrogenase: SPS19 (AWJ20_3749).
- D-Sorbitol <=> L-Sorbose. D-Sorbitol + NADP+ <=> L-Sorbose + NADPH + H+ (R07346, EC 1.1.1.289). Catalysed by sorbose reductase: SPS19 (AWJ20_3417).
- 1-(1-Alkenyl)-sn-glycero-3-phosphoethanolamine <=> O-1-Alk-1-enyl-2-acyl-sn-glycero-3-phosphoethanolamine. O-1-Alk-1-enyl-2-acyl-sn-glycero-3-phosphoethanolamine + H2O <=> 1-(1-Alkenyl)-sn-glycero-3-phosphoethanolamine + Carboxylate (R07379, EC 3.1.1.4). Catalysed by TAG lipase / steryl ester hydrolase / phospholipase A2 / LPA acyltransferase: TGL4.
- 4-Fluorocatechol <=> 3-Fluoro-cis,cis-muconate. 4-Fluorocatechol + Oxygen <=> 3-Fluoro-cis,cis-muconate (R08115, EC 1.13.11.1). Catalysed by catechol 1,2-dioxygenase: AWJ20_1116.
- Phosphatidylinositol-3,4,5-trisphosphate <=> 1-Phosphatidyl-1D-myo-inositol 3,4-bisphosphate. Phosphatidylinositol-3,4,5-trisphosphate + H2O <=> 1-Phosphatidyl-1D-myo-inositol 3,4-bisphosphate + Orthophosphate (R09827, EC 3.1.3.36). Catalysed by synaptojanin: INP53.
- Linamarin <=> Acetone cyanohydrin. Linamarin + H2O <=> Acetone cyanohydrin + beta-D-Glucose (R10040, EC 3.2.1.21). Catalysed by beta-glucosidase: AWJ20_1374, AWJ20_3051.
- Propan-2-ol <=> Acetone. Propan-2-ol + NAD+ <=> Acetone + NADH + H+ (R10703, EC 1.1.1.-). Catalysed by alcohol dehydrogenase: SFA1 (AWJ20_5122).
- L-Rhamnose <=> L-Rhamnono-1,4-lactone. L-Rhamnose + NADP+ <=> L-Rhamnono-1,4-lactone + NADPH + H+ (R10788, EC 1.1.1.377, 1.1.1.378). Catalysed by L-rhamnose 1-dehydrogenase: SPS19.
- Very-long-chain (3R)-3-hydroxyacyl-CoA <=> Very-long-chain 3-oxoacyl-CoA. Very-long-chain (3R)-3-hydroxyacyl-CoA + NADP+ <=> Very-long-chain 3-oxoacyl-CoA + NADPH + H+ (R10826, EC 1.1.1.330). Catalysed by 17beta-estradiol 17-dehydrogenase / very-long-chain 3-oxoacyl-CoA reductase: IFA38.
- 1-Phosphatidyl-1D-myo-inositol 3,5-bisphosphate <=> 1-Phosphatidyl-1D-myo-inositol 5-phosphate. 1-Phosphatidyl-1D-myo-inositol 3,5-bisphosphate + H2O <=> 1-Phosphatidyl-1D-myo-inositol 5-phosphate + Orthophosphate (R10928, EC 3.1.3.95). Catalysed by myotubularin-related protein 6/7/8: YMR1 (AWJ20_4565).
- (S)-2-Aminobutanoate <=> 2-Oxobutanoate. (S)-2-Aminobutanoate + 2-Oxoglutarate <=> 2-Oxobutanoate + L-Glutamate (R10991, EC 2.6.1.42). Catalysed by branched-chain amino acid aminotransferase: BAT1, BAT2.
- (S)-2-Aminobutanoate <=> gamma-L-Glutamyl-L-2-aminobutyrate. ATP + L-Glutamate + (S)-2-Aminobutanoate <=> ADP + Orthophosphate + gamma-L-Glutamyl-L-2-aminobutyrate (R10993, EC 6.3.2.2). Catalysed by glutamate---cysteine ligase catalytic subunit: GSH1; glutamate---cysteine ligase regulatory subunit: AWJ20_3846.
- gamma-L-Glutamyl-L-2-aminobutyrate <=> Ophthalmate. ATP + gamma-L-Glutamyl-L-2-aminobutyrate + Glycine <=> ADP + Orthophosphate + Ophthalmate (R10994, EC 6.3.2.3). Catalysed by glutathione synthase: GSH2.
- L-Rhamnose <=> L-Rhamnono-1,4-lactone. L-Rhamnose + NAD+ <=> L-Rhamnono-1,4-lactone + NADH + H+ (R10995, EC 1.1.1.378). Catalysed by L-rhamnose 1-dehydrogenase: SPS19.
- 1-Phosphatidyl-1D-myo-inositol 3,5-bisphosphate <=> 1-Phosphatidyl-1D-myo-inositol 3-phosphate. 1-Phosphatidyl-1D-myo-inositol 3,5-bisphosphate + H2O <=> 1-Phosphatidyl-1D-myo-inositol 3-phosphate + Orthophosphate (R12124, EC 3.1.3.-). Catalysed by phosphatidylinositol 3,5-bisphosphate 5-phosphatase: FIG4 (AWJ20_3660).
- C22972 <=> C22966 + Hexadecanoic acid. C22972 + H2O <=> C22966 + Hexadecanoic acid (R12687, EC 3.-.-.-). Catalysed by GPI inositol-deacylase: BST1.
- Daidzin <=> Daidzein. Daidzin + H2O <=> Daidzein + beta-D-Glucose (R13051, EC 3.2.1.21). Catalysed by beta-glucosidase: AWJ20_1374, AWJ20_3051.
- beta-D-Fructose 2,6-bisphosphate <=> D-Fructose 6-phosphate. ATP + D-Fructose 6-phosphate <=> ADP + beta-D-Fructose 2,6-bisphosphate (R13202, EC 2.7.1.105). Catalysed by 6-phosphofructo-2-kinase: PFK26 (AWJ20_769).
- Acyl-[acyl-carrier protein] + Malonyl-[acyl-carrier protein] <=> 3-Oxoacyl-[acyl-carrier protein] + CO2 + Acyl-carrier protein (R02768, EC 2.3.1.179). Catalysed by 3-oxoacyl-[acyl-carrier-protein] synthase II: CEM1.

Other genes on the map:
- RIP1 (AWJ20_3707): ubiquinol--cytochrome-c reductase catalytic subunit RIP1 [K00411; EC 7.1.1.8]
- CYT1 (AWJ20_4282): ubiquinol--cytochrome-c reductase catalytic subunit CYT1 [K00413]
- QCR2 (AWJ20_2729): ubiquinol--cytochrome-c reductase subunit 2 [K00415]
- QCR6 (AWJ20_2080): ubiquinol--cytochrome-c reductase subunit 6 [K00416]
- QCR7 (AWJ20_1866): ubiquinol--cytochrome-c reductase subunit 7 [K00417]
- OLE1 (AWJ20_4351): stearoyl-CoA 9-desaturase [K00507; EC 1.14.19.1]
- PMA1 (AWJ20_2602): H(+)-exporting P2-type ATPase PMA1 [K01535; EC 7.1.2.1]
- PMA1 (AWJ20_4103): H(+)-exporting P2-type ATPase PMA1 [K01535; EC 7.1.2.1]
- ATP4 (AWJ20_750): F1F0 ATP synthase subunit 4 [K02127]
- OLI1 (AWJ20_5367): F0 ATP synthase subunit c [K02128]
- OLI1 (AWJ20_5394): F0 ATP synthase subunit c [K02128]
- ATP1 (AWJ20_5107): F1F0 ATP synthase subunit alpha [K02132]
- ATP2 (AWJ20_3525): F1F0 ATP synthase subunit beta [K02133; EC 7.1.2.2]
- ATP16 (AWJ20_3505): F1F0 ATP synthase subunit delta [K02134]
- ATP3 (AWJ20_1588): F1F0 ATP synthase subunit gamma [K02136]
- ATP5 (AWJ20_2134): F1F0 ATP synthase subunit 5 [K02137]
- ATP20 (AWJ20_4755): F1F0 ATP synthase subunit g [K02140]
- VMA13 (AWJ20_2918): H(+)-transporting V1 sector ATPase subunit H [K02144]
- VMA1 (AWJ20_1002): H(+)-transporting V1 sector ATPase subunit A [K02145; EC 7.1.2.2]
- VMA6 (AWJ20_3194): H(+)-transporting V0 sector ATPase subunit d [K02146]
- VMA2 (AWJ20_2960): H(+)-transporting V1 sector ATPase subunit B [K02147]
- VMA5 (AWJ20_3236): H(+)-transporting V1 sector ATPase subunit C [K02148]
- VMA8 (AWJ20_5190): H(+)-transporting V1 sector ATPase subunit D [K02149]
- VMA4 (AWJ20_4906): H(+)-transporting V1 sector ATPase subunit E [K02150]
- VMA7 (AWJ20_3107): H(+)-transporting V1 sector ATPase subunit F [K02151]
- VPH1 (AWJ20_3320): H(+)-transporting V0 sector ATPase subunit a [K02154]
- VPH1 (AWJ20_417): H(+)-transporting V0 sector ATPase subunit a [K02154]
- VMA3 (AWJ20_3986): H(+)-transporting V0 sector ATPase subunit c [K02155]
- COX11 (AWJ20_1555): Cox11p [K02258]
- AWJ20_1272: hypothetical protein [K02263]
- COX5A (AWJ20_4857): cytochrome c oxidase subunit Va [K02263]
- COX4 (AWJ20_2692): cytochrome c oxidase subunit IV [K02265]
- COX13 (AWJ20_5106): cytochrome c oxidase subunit VIa [K02266]
- AWJ20_5242: hypothetical protein [K02564; EC 3.5.99.6]
- AWJ20_1826: hypothetical protein [K03372; EC 2.3.1.-]
- NDE1 (AWJ20_2380): NADH-ubiquinone reductase (H(+)-translocating) NDE1 [K03885; EC 1.6.5.9]
- NDE2 (AWJ20_3145): NADH-ubiquinone reductase (H(+)-translocating) NDE2 [K03885; EC 1.6.5.9]
- NDE1 (AWJ20_806): NADH-ubiquinone reductase (H(+)-translocating) NDE1 [K03885; EC 1.6.5.9]
- AWJ20_2688: NADH:ubiquinone oxidoreductase 18.4kD subunit [K03939]
- AWJ20_5010: hypothetical protein [K03949]
- AWJ20_2275: hypothetical protein [K03952]
- AWJ20_1071: putative mitochondrial Complex I, 40kd subunit [K03953]
- ACP1 (AWJ20_2316): Acp1p [K03955]
- ACP1 (AWJ20_3903): Acp1p [K03955]
- GAA1 (AWJ20_4157): Gaa1p [K05289]
- GPI8 (AWJ20_165): Gpi8p [K05290]
- GPI17 (AWJ20_4841): Gpi17p [K05291]
- GPI16 (AWJ20_1634): Gpi16p [K05292]
- MNN9 (AWJ20_191): mannosyltransferase complex subunit MNN9 [K05529; EC 2.4.1.232]
- MNN10 (AWJ20_4640): Mnn10p [K05531; EC 2.4.1.-]
- MNN11 (AWJ20_2574): Mnn11p [K05532; EC 2.4.1.-]
- MNN11 (AWJ20_3557): Mnn11p [K05532; EC 2.4.1.-]
- VAN1 (AWJ20_2403): Van1p [K05533; EC 2.4.1.-]
- ANP1 (AWJ20_4559): Anp1p [K05533; EC 2.4.1.-]
- MNN2 (AWJ20_2756): Mnn2p [K05535; EC 2.4.1.-]
- MNN2 (AWJ20_4188): Mnn2p [K05535; EC 2.4.1.-]
- MNN2 (AWJ20_5237): Mnn2p [K05535; EC 2.4.1.-]
- CYC1 (AWJ20_4274): cytochrome c isoform 1 [K08738]
- ODE1 (AWJ20_1033): putative delta-12 fatty acid desaturase [K10256; EC 1.14.19.6, 1.14.19.22]
- AWJ20_4377: putative mitochondrial Complex I, 17.2 kd subunit [K11352]
- AWJ20_1263: hypothetical protein [K11353]
- FBP26 (AWJ20_3793): Fbp26p [K19029; EC 2.7.1.105, 3.1.3.46]
- AWJ20_1102: bifunctional fructose-2,6-bisphosphate 2-phosphatase/6-phosphofructo-2-kinase [K19030; EC 2.7.1.105, 3.1.3.46]
- AWJ20_170: AAT-domain-containing protein [K19200]
- TPS3 (AWJ20_2970): Tps3p [K22337]
- GUP1 (AWJ20_1459): Gup1p [K25162]

Name of this pathway: Metabolic pathways - Sugiyamaella lignohabitans
KEGG pathway slb01100

Modules complete in this genome:
- Valine/isoleucine biosynthesis, pyruvate => valine / 2-oxobutanoate => isoleucine (M00019)
- Serine biosynthesis, glycerate-3P => serine (M00020)
- Shikimate pathway, phosphoenolpyruvate + erythrose-4P => chorismate (M00022)
- Tryptophan biosynthesis, chorismate => tryptophan (M00023)
- Tyrosine biosynthesis, chorismate => HPP => tyrosine (M00025)
- GABA (gamma-Aminobutyrate) shunt (M00027)
- Ubiquinone biosynthesis, eukaryotes, 4-hydroxybenzoate + polyprenyl-PP => ubiquinone (M00128)
- De novo purine biosynthesis, PRPP + glutamine => IMP (M00048)
- De novo pyrimidine biosynthesis, glutamine (+ PRPP) => UMP (M00051)
- Polyamine biosynthesis, arginine => ornithine => putrescine (M00134)
- Formaldehyde assimilation, xylulose monophosphate pathway (M00344)
- Methionine salvage pathway (M00034)
- Leucine degradation, leucine => acetoacetate + acetyl-CoA (M00036)
- beta-Oxidation, acyl-CoA synthesis (M00086)
- C1-unit interconversion, eukaryotes (M00141)
- Cysteine biosynthesis, homocysteine + serine => cysteine (M00338)
- Citrate cycle, first carbon oxidation, oxaloacetate => 2-oxoglutarate (M00010)
- Glyoxylate cycle (M00012)
- Glycolysis, core module involving three-carbon compounds (M00002)
- Gluconeogenesis, oxaloacetate => fructose-6P (M00003)
- Pentose phosphate pathway (Pentose phosphate cycle) (M00004)
- PRPP biosynthesis, ribose-5P => PRPP (M00005)
- Lysine biosynthesis, 2-oxoglutarate => 2-oxoadipate (M00433)
- Pentose phosphate pathway, oxidative phase, glucose-6P => ribulose-5P (M00006)
- Glycolysis (Embden-Meyerhof pathway), glucose => pyruvate (M00001)
- Glutathione biosynthesis, glutamate => glutathione (M00118)
- Pentose phosphate pathway, non-oxidative phase, fructose-6P => ribose-5P (M00007)
- Malonate semialdehyde pathway, propanoyl-CoA => acetyl-CoA (M00013)
- Proline biosynthesis, glutamate => proline (M00015)
- C5 isoprenoid biosynthesis, mevalonate pathway (M00095)
- Acylglycerol degradation (M00098)
- Sphingosine degradation (M00100)
- UDP-Glc biosynthesis, Glc => UDP-Glc (M00549)
- Glycine cleavage system (M00621)
- Galactose degradation, Leloir pathway, galactose => alpha-D-glucose-1P (M00632)
- UDP-Gal biosynthesis, Gal => UDP-Gal (M00554)
- N-glycan precursor trimming (M00073)
- Isoleucine biosynthesis, threonine => 2-oxobutanoate => isoleucine (M00570)
- Leucine biosynthesis, 2-oxoisovalerate => 2-oxoisocaproate (M00432)
- Fatty acid biosynthesis, initiation (M00082)
- Fatty acid biosynthesis, elongation (M00083)
- Pyruvate oxidation, pyruvate => acetyl-CoA (M00307)
- Triacylglycerol biosynthesis (M00089)
- Phosphatidylcholine (PC) biosynthesis, PE => PC (M00091)
- Phosphatidylethanolamine (PE) biosynthesis, PA => PS => PE (M00093)
- Ceramide biosynthesis (M00094)
- Heme biosynthesis, animals and fungi, glycine => heme (M00868)
- Arginine biosynthesis, ornithine => arginine (M00844)
- Glycogen degradation, glycogen => glucose-6P (M00855)
- Glycogen biosynthesis, glucose-1P => glycogen/starch (M00854)
- Lipoic acid biosynthesis, octanoyl-CoA => dihydrolipoyl-E2 (M00884)
- UDP-GlcNAc biosynthesis, eukaryotes, Fru-6P => UDP-GlcNAc (M00892)
- Proline degradation, proline => glutamate (M00970)
- Proline metabolism (M00972)
- GDP-Man biosynthesis, Man => GDP-Man (M01015)
- GDP-Man biosynthesis, Fru-6P => GDP-Man (M01000)
